Transport, flagella in Chlamydomonas reinhardtii
Subsystem of iCre1355_mixo (FarukEfe/McMasterU-iGEM-2025-Modelling), a genome-scale metabolic model of Chlamydomonas reinhardtii. It holds 7 reactions and 5 genes.

- NADPH [cytosol] <-> NADPH [flagellum]. NADPH transport, flagella, no gene assigned.
- NADP+ [cytosol] <-> NADP+ [flagellum]. NADP transport, flagella, no gene assigned.
- Oxaloacetate [cytosol] <-> Oxaloacetate [flagellum]. oxaloacetate transport via diffusion, flagellum (EC 5.3.2.2), no gene assigned.
- beta-D-Fructose 1,6-bisphosphate [cytosol] <-> beta-D-Fructose 1,6-bisphosphate [flagellum]. fdp transport, flagellar, no gene assigned.
- H2O [cytosol] <-> H2O [flagellum]. H2O periplasm transport, encoded by Cre12.g549300.t1.2 or Cre17.g711250.t1.2.
- H+ [cytosol] + Phosphate [cytosol] <-> H+ [flagellum] + Phosphate [flagellum]. Phosphate transport, periplasm, encoded by Cre16.g686750.t1.2 or Cre16.g686850.t1.2 or Cre02.g075050.t1.2.
- Pyruvate [cytosol] <-> Pyruvate [flagellum]. pyruvate transport by free diffusion, flagellar, no gene assigned.